Microcystis_aeruginosa_PCC_9808_net_KBase_model (jackmeersman/ComputationalBiologyResearch): Pentose phosphate pathway
Organism: Microcystis aeruginosa PCC 9808
11 reactions and 13 genes.
The model file names no subsystems; reactions are grouped by the subsystem or pathway that their identifiers have in BiGG, VMH, KEGG or MetaCyc, so a group may be only a fragment of its pathway.

- deoxyribose-5-phosphate ⇌ Acetaldehyde + Glyceraldehyde3-phosphate in the cytosol_0. 2 deoxy D ribose 5 phosphate acetaldehyde lyase D glyceraldehyde 3 phosphate forming (EC 4.1.2.4), encoded by kb|g.24955.CDS.3930.
- Glyceraldehyde3-phosphate + Sedoheptulose7-phosphate ⇌ D-fructose-6-phosphate + D-Erythrose4-phosphate in the cytosol_0. sedoheptulose 7 phosphate D glyceraldehyde 3 phosphate glyceronetransferase (EC 2.2.1.2), encoded by kb|g.24955.CDS.671.
- Glyceraldehyde3-phosphate + Sedoheptulose7-phosphate ⇌ ribose-5-phosphate + D-Xylulose5-phosphate in the cytosol_0. Sedoheptulose 7 phosphate D glyceraldehyde 3 phosphate glycolaldehyde transferase (EC 2.2.1.1), encoded by kb|g.24955.CDS.3697 or kb|g.24955.CDS.352.
- ribose-5-phosphate ⇌ D-Ribulose5-phosphate in the cytosol_0. D ribose 5 phosphate aldose ketose isomerase (EC 5.3.1.6), encoded by kb|g.24955.CDS.291.
- D-Ribulose5-phosphate ⇌ D-Xylulose5-phosphate in the cytosol_0. D-Ribulose-5-phosphate 3-epimerase (EC 5.1.3.1), encoded by ((kb|g.24955.CDS.4184)) or ((kb|g.24955.CDS.4857)).
- Phosphate + D-Xylulose5-phosphate → H2O + Glyceraldehyde3-phosphate + Acetylphosphate in the cytosol_0. D Xylulose 5 phosphate D glyceraldehyde 3 phosphate lyase adding phosphate acetyl phosphate forming (EC 4.1.2.22, 4.1.2.9), encoded by kb|g.24955.CDS.1490.
- ATP + ribose-5-phosphate ⇌ AMP + H+ + PRPP in the cytosol_0. ATP D ribose 5 phosphate diphosphotransferase (EC 2.7.6.1), encoded by kb|g.24955.CDS.59.
- Ribose 1-phosphate ⇌ ribose-5-phosphate in the cytosol_0. D-Ribose 1,5-phosphomutase (EC 5.4.2.2, 5.4.2.7), encoded by kb|g.24955.CDS.3583.
- NADP + beta-D-Glucose 6-phosphate ⇌ NADPH + H+ + 6-phospho-D-glucono-1-5-lactone in the cytosol_0. beta-D-Glucose-6-phosphate:NADP+ 1-oxoreductase (EC 1.1.1.49), encoded by kb|g.24955.CDS.2142.
- H2O + 6-phospho-D-glucono-1-5-lactone → H+ + 6-Phospho-D-gluconate in the cytosol_0. 6-Phospho-D-glucono-1,5-lactone lactonohydrolase (EC 3.1.1.31), encoded by kb|g.24955.CDS.3111.
- NADP + 6-Phospho-D-gluconate → NADPH + CO2 + D-Ribulose5-phosphate in the cytosol_0. 6-Phospho-D-gluconate:NADP+ 2-oxidoreductase (decarboxylating) (EC 1.1.1.351, 1.1.1.44), encoded by kb|g.24955.CDS.650.